One subsystem of 166488Maize_C4GEM_vs1.0 (rtsantos3/RiceMM), a genome-scale metabolic model of an organism or community that the file does not name: 9 reactions.
The model file names no subsystems; reactions are grouped by the subsystem or pathway that their identifiers have in BiGG, VMH, KEGG or MetaCyc, so a group may be only a fragment of its pathway.

1. CARBONIC ANHYDRASE 2
   H2O_m + CO2_m => H+_m + HCO3-  (mitochondrion )

2. CARBONIC ANHYDRASE 2
   H2O_c + CO2_c => H+_c + HCO3-  (cytosol )

3. cyanate lyase family
   Cyanate + H+_c + HCO3- <=> CO2_c + Carbamate  (cytosol )

4. ATP:carbamate phosphotransferase
   ATP_c + Carbamate => ADP_c + Carbamoyl phosphate  (cytosol )

5. ferredoxin--nitrite reductase, putative
   Nitrite_c + 6 Reduced ferredoxin + 7 H+_c => NH3_c + 2 H2O_c + 6 Oxidized ferredoxin  (cytosol )

6. nitrilase 2 (NIT2)
   Nitrile + 2 H2O_c => Carboxylate + NH3_c  (cytosol )

7. nitrate reductase 2 (NR2)
   Nitrate_c + NADH + H+_c => Nitrite_c + NAD+ + H2O_c  (cytosol )

8. CARBONIC ANHYDRASE 2
   H2O_p + CO2_p => H+_p + HCO3-  (plastid )

9. ferredoxin--nitrite reductase, putative
   Nitrite_p + 6 Reduced ferredoxin + 7 H+_p => NH3_p + 2 H2O_p + 6 Oxidized ferredoxin  (plastid )

Subsystem: Nitrogen metabolism